AGORA2 Photobacterium sp SKA34: Lipopolysaccharide biosynthesis
Organism: Photobacterium sp SKA34
30 reactions and 16 genes.
Reactions are grouped by the subsystem they have in other AGORA2 strains.

reaction | equation | compartment | EC | gene rule | PMID
3-deoxy-D-manno-octulosonic-acid 8-phosphate synthease, reversible | D-Arabinose 5-phosphate + Water + Phosphoenolpyruvate <-> 3-Deoxy-D-manno-octulosonate 8-phosphate + hydrogenphosphate | cytoplasm | 2.5.1.55 | Photobacterium_sp_SKA34__.RAST.CDS.813 | -
3-Deoxy-D-manno-octulosonate synthase | D-Arabinose + Pyruvate -> 3-Deoxy-D-manno-2-octulosonate | cytoplasm | 4.1.2.23 | - | -
3-deoxy-manno-octulosonate cytidylyltransferase | CTP + 3-Deoxy-D-manno-2-octulosonate -> CMP-3-deoxy-D-manno-octulosonate + Diphosphate | cytoplasm | 2.7.7.38 | Photobacterium_sp_SKA34__.RAST.CDS.2695 | -
3-deoxy-D-manno-octulosonic acid transferase | CMP-3-deoxy-D-manno-octulosonate + KDO-lipid IV(A) <-> CMP + proton + KDO(2)-lipid IV(A) | cytoplasm | 2.4.99.13 | Photobacterium_sp_SKA34__.RAST.CDS.4434 | -
Endotoxin Synthesis (lauroyl transferase) | Dodecanoyl-ACP (n-C12:0ACP) + KDO(2)-lipid IV(A) -> acyl carrier protein + KDO(2)-lipid IV(A) with laurate | cytoplasm | 2.3.1.- | Photobacterium_sp_SKA34__.RAST.CDS.2498 or Photobacterium_sp_SKA34__.RAST.CDS.2499 or Photobacterium_sp_SKA34__.RAST.CDS.4438 | -
Endotoxin Synthesis (myristoyl transferase) | KDO(2)-lipid IV(A) with laurate + Myristoyl-ACP (n-C14:0ACP) -> acyl carrier protein + KDO(2)-lipid (A) | cytoplasm | 2.3.1.- | - | -
heptosyltransferase I (LPS core synthesis) | ADP-L-glycero-D-manno-heptose + KDO(2)-lipid (A) -> ADP + proton + heptosyl-kdo2-lipidA | cytoplasm | 2.4.1.- | - | -
heptosyltransferase II (LPS core synthesis) | ADP-L-glycero-D-manno-heptose + heptosyl-kdo2-lipidA -> ADP + proton + heptosyl-heptosyl-kdo2-lipidA | cytoplasm | 2.4.1.- | Photobacterium_sp_SKA34__.RAST.CDS.4435 or Photobacterium_sp_SKA34__.RAST.CDS.4432 | -
LPS heptose kinase I (LPS core synthesis) | ATP + heptosyl-heptosyl-kdo2-lipidA -> ADP + proton + phospho-heptosyl-heptosyl-kdo2-lipidA | cytoplasm | 2.7.1.166 | - | -
heptosyltransferase III (LPS core synthesis) | ADP-L-glycero-D-manno-heptose + phospho-heptosyl-heptosyl-kdo2-lipidA -> ADP + proton + heptosyl-phospho-heptosyl-heptosyl-kdo2-lipidA | cytoplasm | 2.4.1.- | - | -
LPS heptose kinase II (LPS core synthesis) | ATP + heptosyl-phospho-heptosyl-heptosyl-kdo2-lipidA -> ADP + proton + phospho-heptosyl-phospho-heptosyl-heptosyl-kdo2-lipidA | cytoplasm | 2.7.1.167 | - | -
3-deoxy-D-manno-octulosonic acid transferase III (LPS core biosynthesis) | CMP-3-deoxy-D-manno-octulosonate + phospho-heptosyl-phospho-heptosyl-heptosyl-kdo2-lipidA -> CMP + proton + kdo-phospho-heptosyl-phospho-heptosyl-heptosyl-kdo2-lipidA | cytoplasm | 2.4.99.12 | - | -
rhamnosyltransferase I (LPS core biosynthesis) | dTDP-L-rhamnose + kdo-phospho-heptosyl-phospho-heptosyl-heptosyl-kdo2-lipidA -> dTDP + proton + inner core oligosaccharide lipid A (E coli) | cytoplasm | 2.4.1.- | - | -
glucosyltransferase I (LPS core synthesis) | inner core oligosaccharide lipid A (E coli) + UDPglucose -> glucosyl-inner core oligosaccharide lipid A + proton + UDP | cytoplasm | 2.4.1.- | - | -
galactosyltransferase I (LPS core synthesis) | glucosyl-inner core oligosaccharide lipid A + UDPglucose -> galactosyl-glucosyl-inner core oligosaccharide lipid A + proton + UDP | cytoplasm | 2.4.1.- | - | -
glucosyltransferase II (LPS core synthesis) | galactosyl-glucosyl-inner core oligosaccharide lipid A + UDPglucose -> glucosyl-galactosyl-glucosyl-inner core oligosaccharide lipid A + proton + UDP | cytoplasm | 2.4.1.- | - | -
glucosyltransferase III (LPS core synthesis) | glucosyl-galactosyl-glucosyl-inner core oligosaccharide lipid A + UDPglucose -> glucosyl-glucosyl-galactosyl-glucosyl-inner core oligosaccharide lipid A + proton + UDP | cytoplasm | 2.4.1.- | - | -
heptosyltransferase IV (LPS core synthesis) | ADP-L-glycero-D-manno-heptose + glucosyl-glucosyl-galactosyl-glucosyl-inner core oligosaccharide lipid A -> ADP + core oligosaccharide lipid A + proton | cytoplasm | 2.4.1.56 | - | -
3-deoxy-D-manno-octulosonic acid transferase | CMP-3-deoxy-D-manno-octulosonate + 2,3,23-Tetrakis(beta-hydroxymyristoyl)-D-glucosaminyl-1,6-beta-D-glucosamine 1,4-bisphosphate -> CMP + proton + KDO-lipid IV(A) | cytoplasm | 2.4.99.12 | Photobacterium_sp_SKA34__.RAST.CDS.4434 | -
sedoheptulose 7-phosphate isomerase (reversible) | Sedoheptulose 7-phosphate <-> D-Glycero-D-manno-heptose 7-phosphate | cytoplasm | 5.3.1.- | - | -
D-glycero-D-manno-heptose 7-phosphate kinase | ATP + D-Glycero-D-manno-heptose 7-phosphate -> ADP + D-Glycero-D-manno-heptose 1,7-bisphosphate + proton | cytoplasm | 2.7.1.167, 2.7.7.70 | - | -
D-glycero-D-manno-heptose 1,7-bisphosphate phosphatase | D-Glycero-D-manno-heptose 1,7-bisphosphate + Water -> D-Glycero-D-manno-heptose 1-phosphate + hydrogenphosphate | cytoplasm | 3.1.3.82, 3.1.3.83 | Photobacterium_sp_SKA34__.RAST.CDS.436 | -
D-glycero-D-manno-hepose 1-phosphate adenyltransferase | ATP + D-Glycero-D-manno-heptose 1-phosphate + proton -> ADP-D-glycero-D-manno-heptose + Diphosphate | cytoplasm | 2.7.1.167, 2.7.7.70 | - | -
ADP-D-glycero-D-manno-heptose epimerase | ADP-D-glycero-D-manno-heptose -> ADP-L-glycero-D-manno-heptose | cytoplasm | 5.1.3.20 | Photobacterium_sp_SKA34__.RAST.CDS.4439 | -
dTDP-4-dehydrorhamnose reductase, reversible | dTDP-4-dehydro-6-deoxy-L-mannose(2-) + proton + Nicotinamide adenine dinucleotide phosphate - reduced <-> dTDP-L-rhamnose + Nicotinamide adenine dinucleotide phosphate | cytoplasm | 1.1.1.133 | Photobacterium_sp_SKA34__.RAST.CDS.1706 | -
UDP-3-O-acetylglucosamine deacetylase | Water + UDP-3-O-(3-hydroxytetradecanoyl)-N-acetylglucosamine -> Acetate + UDP-3-O-(3-hydroxytetradecanoyl)-D-glucosamine | cytoplasm | 3.5.1.108 | Photobacterium_sp_SKA34__.RAST.CDS.670 | -
UDP-3-O-(3-hydroxymyristoyl)glucosamine acyltransferase | (R)-3-Hydroxytetradecanoyl-[acyl-carrier protein] + UDP-3-O-(3-hydroxytetradecanoyl)-D-glucosamine -> acyl carrier protein + proton + UDP-2,3-bis(3-hydroxytetradecanoyl)glucosamine | cytoplasm | 2.3.1.191 | Photobacterium_sp_SKA34__.RAST.CDS.454 | -
Lipid A disaccaride synthase | 2,3-Bis(3-hydroxytetradecanoyl)-beta-D-glucosaminyl 1-phosphate + UDP-2,3-bis(3-hydroxytetradecanoyl)glucosamine -> proton + Lipid A Disaccharide + UDP | cytoplasm | 2.4.1.182 | Photobacterium_sp_SKA34__.RAST.CDS.451 | -
Tetraacyldisaccharide 4kinase | ATP + Lipid A Disaccharide -> ADP + proton + 2,3,23-Tetrakis(beta-hydroxymyristoyl)-D-glucosaminyl-1,6-beta-D-glucosamine 1,4-bisphosphate | cytoplasm | 2.7.1.130 | Photobacterium_sp_SKA34__.RAST.CDS.2693 | -
UDP-sugar hydrolase | Water + UDP-2,3-bis(3-hydroxytetradecanoyl)glucosamine -> 2 proton + 2,3-Bis(3-hydroxytetradecanoyl)-beta-D-glucosaminyl 1-phosphate + UMP | cytoplasm | 3.6.1.45 | Photobacterium_sp_SKA34__.RAST.CDS.1151 | -

Genes: Photobacterium_sp_SKA34__.RAST.CDS.4439, Photobacterium_sp_SKA34__.RAST.CDS.4434, Photobacterium_sp_SKA34__.RAST.CDS.2498, Photobacterium_sp_SKA34__.RAST.CDS.2499, Photobacterium_sp_SKA34__.RAST.CDS.4438, Photobacterium_sp_SKA34__.RAST.CDS.436, Photobacterium_sp_SKA34__.RAST.CDS.4435, Photobacterium_sp_SKA34__.RAST.CDS.4432, Photobacterium_sp_SKA34__.RAST.CDS.2695, Photobacterium_sp_SKA34__.RAST.CDS.813, Photobacterium_sp_SKA34__.RAST.CDS.451, Photobacterium_sp_SKA34__.RAST.CDS.1706, Photobacterium_sp_SKA34__.RAST.CDS.2693, Photobacterium_sp_SKA34__.RAST.CDS.454, Photobacterium_sp_SKA34__.RAST.CDS.670, Photobacterium_sp_SKA34__.RAST.CDS.1151